# Bacterial chemotaxis - Brachyspira hyodysenteriae WA1
KEGG pathway bhy02030
Organism: Brachyspira hyodysenteriae WA1 (Prokaryotes > Bacteria > Spirochaetota > Brachyspira)
The steps and any description are KEGG's general ones. This genome's genes are matched to them by orthology.
Only part of this genome's gene assignments is listed here.
Class: Cellular Processes > Cell motility

Interactions and regulation (reference wiring, genes placed by orthology):
  Key: -> activation, -| inhibition, => induced expression, =| repressed expression, --- binding, -+- dissociation, ..> indirect effect, -/- lost interaction, ... state change.
  cheA -> cheY; cheB (phosphorylation)
  cheB -> tar5 group (tar5, mcpA, mcpB, BHWA1_00424 [mcp]) (demethylation, inhibition)
  tar5 group -> the complex of cheW + cheA
  cheY ..> the complex of fliN + fliM + fliG
  the complex of fliN + fliM + fliG ..> the complex of motA + motB
  cheD -> tar5 group
  cheR -> tar5 group (methylation, inhibition)
  cheX/cheC -| cheY (dephosphorylation)
  fliN -| cheY (dephosphorylation)
  D-Galactose -> mglB
  Serine -> mcpA/mcpB
  mcpA/mcpB -> the complex of cheW + cheA

Genes:
  cheR (BHWA1_00491): chemotaxis protein methyltransferase CheR [K00575; EC 2.1.1.80]
  cheR (BHWA1_01334): chemotaxis protein methyltransferase CheR [K00575; EC 2.1.1.80]
  fliG (BHWA1_00668): flagellar motor switch protein FliG [K02410]
  fliM (BHWA1_01392): flagellar motor switch protein FliM [K02416]
  fliN (BHWA1_01390): flagellar motor switch protein FliN [K02417]
  fliN (BHWA1_01391): flagellar motor switch protein FliN [K02417]
  motA (BHWA1_01417): chemotaxis protein MotA [K02556]
  motB (BHWA1_01416): chemotaxis protein MotB [K02557]
  BHWA1_00424: methyl-accepting chemotaxis sensory transducer [K03406]
  tar5 (BHWA1_01015): putative methyl-accepting protein [K03406]
  mcpA (BHWA1_01284): methyl-accepting chemotaxis protein McpA [K03406]
  cheA (BHWA1_00489): chemotaxis histidine kinase CheA [K03407; EC 2.7.13.3]
  cheA (BHWA1_02542): chemotaxis histidine kinase CheA [K03407; EC 2.7.13.3]
  cheW (BHWA1_00490): purine-binding chemotaxis protein CheW [K03408]
  cheW (BHWA1_00715): purine-binding chemotaxis protein CheW [K03408]
  cheW (BHWA1_02278): purine-binding chemotaxis protein CheW [K03408]
  cheX (BHWA1_00585): chemotaxis protein CheX [K03409]
  cheX (BHWA1_01332): chemotaxis protein CheX [K03409]
  cheC (BHWA1_01397): chemotaxis protein CheX [K03409]
  cheD (BHWA1_00492): chemotaxis protein CheD [K03411; EC 3.5.1.44]
  cheB (BHWA1_00493): response regulator receiver modulated CheB methylesterase [K03412; EC 3.1.1.61, 3.5.1.44]
  cheB (BHWA1_02169): putative chemotaxis response regulator containing a CheY-like receiver domain and a methylesterase domain [K03412; EC 3.1.1.61, 3.5.1.44]
  cheY (BHWA1_00488): two-component system, chemotaxis family, chemotaxis protein CheY [K03413]
  cheY (BHWA1_01000): two-component system, chemotaxis family, chemotaxis protein CheY [K03413]
  cheY (BHWA1_01333): two-component system, chemotaxis family, chemotaxis protein CheY [K03413]
  mcpA (BHWA1_01283): methyl-accepting chemotaxis protein I, serine sensor receptor [K05874]
  mcpB (BHWA1_01656): methyl-accepting chemotaxis protein I, serine sensor receptor [K05874]
  mcpB (BHWA1_01857): methyl-accepting chemotaxis protein I, serine sensor receptor [K05874]
  mcpB (BHWA1_01858): methyl-accepting chemotaxis protein I, serine sensor receptor [K05874]
  mglB (BHWA1_02552): methyl-galactoside transport system substrate-binding protein [K10540]
  mglB (BHWA1_02553): methyl-galactoside transport system substrate-binding protein [K10540]
  mglB (BHWA1_02554): methyl-galactoside transport system substrate-binding protein [K10540]
